# Lysine biosynthesis - Enterobacter cloacae subsp. cloacae ATCC 13047
KEGG pathway enc00300
Organism: Enterobacter cloacae subsp. cloacae ATCC 13047 (Prokaryotes > Bacteria > Enterobacteria > Enterobacter)
Projected from a reference pathway through KEGG orthologs, so not all of it need apply to this organism.
Class: Metabolism > Amino acid metabolism

## Lysine biosynthesis, succinyl-DAP pathway, aspartate => lysine (module M00016, complete in this genome)
(1) L-Aspartate => 4-Phospho-L-aspartate. ATP + L-Aspartate <=> ADP + 4-Phospho-L-aspartate (R00480, EC 2.7.2.4). Catalysed by aspartate kinase: ECL_00276; bifunctional aspartokinase / homoserine dehydrogenase 1: ECL_00814; bifunctional aspartokinase / homoserine dehydrogenase 2: ECL_05038.
(2) 4-Phospho-L-aspartate => L-Aspartate 4-semialdehyde. L-Aspartate 4-semialdehyde + Orthophosphate + NADP+ <=> 4-Phospho-L-aspartate + NADPH + H+ (R02291, EC 1.2.1.11). Catalysed by aspartate-semialdehyde dehydrogenase: ECL_02168, ECL_04795.
(3) L-Aspartate 4-semialdehyde => (2S,4S)-4-Hydroxy-2,3,4,5-tetrahydrodipicolinate. L-Aspartate 4-semialdehyde + Pyruvate <=> (2S,4S)-4-Hydroxy-2,3,4,5-tetrahydrodipicolinate + H2O (R10147, EC 4.3.3.7). Catalysed by 4-hydroxy-tetrahydrodipicolinate synthase: ECL_01999, ECL_03776, ECL_04461.
(4) (2S,4S)-4-Hydroxy-2,3,4,5-tetrahydrodipicolinate => 2,3,4,5-Tetrahydrodipicolinate. 2,3,4,5-Tetrahydrodipicolinate + NAD+ + H2O <=> (2S,4S)-4-Hydroxy-2,3,4,5-tetrahydrodipicolinate + NADH + H+ (R04198, EC 1.17.1.8). Catalysed by 4-hydroxy-tetrahydrodipicolinate reductase: ECL_00838. Alternatively: 2,3,4,5-Tetrahydrodipicolinate + NADP+ + H2O <=> (2S,4S)-4-Hydroxy-2,3,4,5-tetrahydrodipicolinate + NADPH + H+ (R04199, EC 1.17.1.8). Catalysed by 4-hydroxy-tetrahydrodipicolinate reductase: ECL_00838.
(5) 2,3,4,5-Tetrahydrodipicolinate => N-Succinyl-2-L-amino-6-oxoheptanedioate. Succinyl-CoA + 2,3,4,5-Tetrahydrodipicolinate + H2O <=> CoA + N-Succinyl-2-L-amino-6-oxoheptanedioate (R04365, EC 2.3.1.117). Catalysed by 2,3,4,5-tetrahydropyridine-2,6-dicarboxylate N-succinyltransferase: ECL_00968.
(6) N-Succinyl-2-L-amino-6-oxoheptanedioate <=> N-Succinyl-LL-2,6-diaminoheptanedioate. N-Succinyl-LL-2,6-diaminoheptanedioate + 2-Oxoglutarate <=> N-Succinyl-2-L-amino-6-oxoheptanedioate + L-Glutamate (R04475, EC 2.6.1.17). Catalysed by acetylornithine/N-succinyldiaminopimelate aminotransferase: ECL_04736.
(7) N-Succinyl-LL-2,6-diaminoheptanedioate => LL-2,6-Diaminoheptanedioate. N-Succinyl-LL-2,6-diaminoheptanedioate + H2O <=> Succinate + LL-2,6-Diaminoheptanedioate (R02734, EC 3.5.1.18). Catalysed by succinyl-diaminopimelate desuccinylase: ECL_03769.
(8) LL-2,6-Diaminoheptanedioate <=> meso-2,6-Diaminoheptanedioate (R02735, EC 5.1.1.7). Catalysed by diaminopimelate epimerase: ECL_04982.
(9) meso-2,6-Diaminoheptanedioate => L-Lysine. meso-2,6-Diaminoheptanedioate <=> L-Lysine + CO2 (R00451, EC 4.1.1.20). Catalysed by diaminopimelate decarboxylase: ECL_04165.

## Further reactions
- 2-Oxoadipate <=> L-2-Aminoadipate. L-2-Aminoadipate + 2-Oxoglutarate <=> 2-Oxoadipate + L-Glutamate (R01939, EC 2.6.1.39). Catalysed by 2-aminoadipate transaminase: ECL_03989.
- meso-2,6-Diaminoheptanedioate => UDP-N-acetylmuramoyl-L-alanyl-gamma-D-glutamyl-meso-2,6-diaminopimelate. ATP + UDP-N-acetylmuramoyl-L-alanyl-D-glutamate + meso-2,6-Diaminoheptanedioate <=> ADP + Orthophosphate + UDP-N-acetylmuramoyl-L-alanyl-gamma-D-glutamyl-meso-2,6-diaminopimelate (R02788, EC 6.3.2.13). Catalysed by UDP-N-acetylmuramoyl-L-alanyl-D-glutamate--2,6-diaminopimelate ligase: ECL_00882.
- UDP-N-acetylmuramoyl-L-alanyl-gamma-D-glutamyl-meso-2,6-diaminopimelate => UDP-N-acetylmuramoyl-L-alanyl-D-glutamyl-6-carboxy-L-lysyl-D-alanyl-D-alanine. ATP + UDP-N-acetylmuramoyl-L-alanyl-gamma-D-glutamyl-meso-2,6-diaminopimelate + D-Alanyl-D-alanine <=> ADP + Orthophosphate + UDP-N-acetylmuramoyl-L-alanyl-D-glutamyl-6-carboxy-L-lysyl-D-alanyl-D-alanine (R04617, EC 6.3.2.10). Catalysed by UDP-N-acetylmuramoyl-tripeptide--D-alanyl-D-alanine ligase: ECL_00883.
- L-Homoserine <=> L-Aspartate 4-semialdehyde. L-Homoserine + NAD+ <=> L-Aspartate 4-semialdehyde + NADH + H+ (R01773, EC 1.1.1.3). Catalysed by bifunctional aspartokinase / homoserine dehydrogenase 1: ECL_00814; bifunctional aspartokinase / homoserine dehydrogenase 2: ECL_05038.
- L-Homoserine <=> L-Aspartate 4-semialdehyde. L-Homoserine + NADP+ <=> L-Aspartate 4-semialdehyde + NADPH + H+ (R01775, EC 1.1.1.3). Catalysed by bifunctional aspartokinase / homoserine dehydrogenase 1: ECL_00814; bifunctional aspartokinase / homoserine dehydrogenase 2: ECL_05038.

## Modules complete in this genome
- Lysine biosynthesis, succinyl-DAP pathway, aspartate => lysine (M00016)
